Pathway: Metabolic pathways - Engelhardtia mirabilis (part 3 of 6)
KEGG pathway pbap01100
Organism: Engelhardtia mirabilis (Prokaryotes > Bacteria > Planctomycetota > Engelhardtia)
Derived from the reference map by orthology, which does not show that the pathway is active here.
Only part of this genome's gene assignments is listed here.

dTDP-L-Rha biosynthesis, Glc-1P => dTDP-L-Rha (module M00793, complete in this genome)
Step 1: D-Glucose 1-phosphate <=> dTDP-glucose. dTTP + D-Glucose 1-phosphate <=> Diphosphate + dTDP-glucose (R02328, EC 2.7.7.24). Catalysed by glucose-1-phosphate thymidylyltransferase: rmlA_1 (Pla133_04290), rmlA_2 (Pla133_25060), rmlA_3 (Pla133_33350).
Step 2: dTDP-glucose <=> dTDP-4-oxo-6-deoxy-D-glucose. Reaction R06513.
Step 3: dTDP-4-oxo-6-deoxy-D-glucose <=> dTDP-4-dehydro-beta-L-rhamnose. Reaction R06514.
Step 4: dTDP-4-dehydro-beta-L-rhamnose <=> dTDP-L-rhamnose. dTDP-L-rhamnose + NADP+ <=> dTDP-4-dehydro-beta-L-rhamnose + NADPH + H+ (R02777, EC 1.1.1.133). Catalysed by dTDP-4-dehydrorhamnose reductase: rmlD_1 (Pla133_25070), rmlD_2 (Pla133_41010).

Proline degradation, proline => glutamate (module M00970, complete in this genome)
Step 1: L-Proline <=> (S)-1-Pyrroline-5-carboxylate. L-Proline + Quinone <=> (S)-1-Pyrroline-5-carboxylate + Hydroquinone (R01253, EC 1.5.5.2). Catalysed by proline dehydrogenase: fadM (Pla133_38710).
Step 2: (S)-1-Pyrroline-5-carboxylate <=> L-Glutamate 5-semialdehyde. L-Glutamate 5-semialdehyde <=> (S)-1-Pyrroline-5-carboxylate + H2O (R03314). Non-enzymatic.
Step 3: L-Glutamate 5-semialdehyde <=> L-Glutamate. L-Glutamate 5-semialdehyde + NADP+ + H2O <=> L-Glutamate + NADPH + H+ (R13148, EC 1.2.1.88). Catalysed by 1-pyrroline-5-carboxylate dehydrogenase: rocA (Pla133_30830).

UDP-GlcA/GalA biosynthesis, UDP-Glc => UDP-GlcA => UDP-GalA (module M00999, complete in this genome)
Step 1: UDP-glucose <=> UDP-glucuronate. UDP-glucose + H2O + 2 NAD+ <=> UDP-glucuronate + 2 NADH + 2 H+ (R00286, EC 1.1.1.22). Catalysed by UDPglucose 6-dehydrogenase: tuaD (Pla133_48420).
Step 2: UDP-glucuronate <=> UDP-D-galacturonate (R01385, EC 5.1.3.6). Catalysed by UDP-glucuronate 4-epimerase: lnpD (Pla133_24980).

Reductive citrate cycle (Arnon-Buchanan cycle) (module M00173, partly present)
Step 1: Acetyl-CoA <=> Pyruvate. Reaction R01196 (korA, korB), as in the alternative to steps 1-3 of module M00307.
Step 2: Pyruvate <=> Phosphoenolpyruvate. ATP + Pyruvate + Orthophosphate <=> AMP + Phosphoenolpyruvate + Diphosphate (R00206, EC 2.7.9.1). Catalysed by pyruvate, orthophosphate dikinase: ppdK (Pla133_20770).
Step 3: Phosphoenolpyruvate <=> Oxaloacetate. Orthophosphate + Oxaloacetate <=> H2O + Phosphoenolpyruvate + CO2 (R00345, EC 4.1.1.31). Catalysed by phosphoenolpyruvate carboxylase: ppc (Pla133_32270).
* Alternative to steps 2-3: Pyruvate <=> Oxaloacetate. ATP + Pyruvate + HCO3- <=> ADP + Orthophosphate + Oxaloacetate (R00344, EC 6.4.1.1). Catalysed by pyruvate carboxylase subunit A: accC_2 (Pla133_40940).
Step 4: Oxaloacetate <=> (S)-Malate. Reaction R00342 (mdh_1, mdh_2), as in step 7 of module M00011.
Step 5: (S)-Malate <=> Fumarate. Reaction R01082 (fumC), as in step 6 of module M00011.
Step 6: Fumarate <=> Succinate. Reaction R02164 (frdA, frdB), as in step 5 of module M00011.
Step 7: Succinate <=> Succinyl-CoA. Reaction R00405 (sucD, sucC), as in step 4 of module M00011.
Step 8: Succinyl-CoA <=> 2-Oxoglutarate. Reaction R01197 (korA, korB), as in the alternative to steps 1-2 of module M00011.
Step 9: 2-Oxoglutarate <=> Isocitrate. Reaction R00267 (icd_1, icd_2), as in step 3 of module M00010.
Step 10: Isocitrate <=> cis-Aconitate. Reaction R01900 (acoA), as in step 2 of module M00010.
Step 11: cis-Aconitate <=> Citrate. Reaction R01325 (acoA), as in step 2 of module M00010.
Step 12: Citrate <=> (3S)-Citryl-CoA. Reaction R01322.
Step 13: (3S)-Citryl-CoA <=> Oxaloacetate + Acetyl-CoA. Reaction R00354.

Pentose phosphate pathway (Pentose phosphate cycle) (module M00004, partly present)
Step 1: beta-D-Glucose 6-phosphate <=> D-Glucono-1,5-lactone 6-phosphate. Reaction R02736 (zwf), as in step 1 of module M00006. Alternatively: Reaction R10907 (zwf), as in step 1 of module M00006.
Step 2: D-Glucono-1,5-lactone 6-phosphate <=> 6-Phospho-D-gluconate. Reaction R02035 (pgl_1), as in step 2 of module M00006.
Step 3: 6-Phospho-D-gluconate <=> D-Ribulose 5-phosphate. Reaction R01528 (gnd), as in step 3 of module M00006. Alternatively: Reaction R10221 (gnd), as in step 3 of module M00006.
Step 4: D-Ribulose 5-phosphate <=> D-Xylulose 5-phosphate (R01529, EC 5.1.3.1). Catalysed by ribulose-phosphate 3-epimerase: rpe (Pla133_23070).
Step 5: From the product of step 3: D-Ribulose 5-phosphate <=> D-Ribose 5-phosphate. D-Ribose 5-phosphate <=> D-Ribulose 5-phosphate (R01056, EC 5.3.1.6). Catalysed by ribose 5-phosphate isomerase A: rpiA (Pla133_52130); ribose 5-phosphate isomerase B: rpiB (Pla133_01110).
Step 6: D-Ribose 5-phosphate + D-Xylulose 5-phosphate <=> Sedoheptulose 7-phosphate + D-Glyceraldehyde 3-phosphate. Sedoheptulose 7-phosphate + D-Glyceraldehyde 3-phosphate <=> D-Ribose 5-phosphate + D-Xylulose 5-phosphate (R01641, EC 2.2.1.1). Catalysed by transketolase: tktB (Pla133_00910), tkt (Pla133_40810).
Step 7: Sedoheptulose 7-phosphate + D-Glyceraldehyde 3-phosphate <=> D-Erythrose 4-phosphate + D-Fructose 6-phosphate. Reaction R08575.
Step 8: D-Erythrose 4-phosphate + D-Xylulose 5-phosphate <=> D-Fructose 6-phosphate + D-Glyceraldehyde 3-phosphate. D-Fructose 6-phosphate + D-Glyceraldehyde 3-phosphate <=> D-Erythrose 4-phosphate + D-Xylulose 5-phosphate (R01067, EC 2.2.1.1). Catalysed by transketolase: tktB, tkt.
Step 9: D-Fructose 6-phosphate <=> alpha-D-Glucose 6-phosphate. Reaction R13199 (pgi), as in step 2 of module M00001.
Step 10: alpha-D-Glucose 6-phosphate <=> beta-D-Glucose 6-phosphate (R02739, EC 5.3.1.9). Catalysed by glucose-6-phosphate isomerase: pgi.

Heme biosynthesis, plants and bacteria, glutamate => heme (module M00121, partly present)
Step 1: L-Glutamate <=> L-Glutamyl-tRNA(Glu). tRNA(Glu) + L-Glutamate + ATP <=> L-Glutamyl-tRNA(Glu) + Diphosphate + AMP (R05578, EC 6.1.1.17). Catalysed by glutamyl-tRNA synthetase: gltX_1 (Pla133_25720), gltX_2 (Pla133_28360).
Step 2: L-Glutamyl-tRNA(Glu) <=> (S)-4-Amino-5-oxopentanoate. L-Glutamyl-tRNA(Glu) + NADPH + H+ <=> (S)-4-Amino-5-oxopentanoate + tRNA(Glu) + NADP+ (R04109, EC 1.2.1.70). Catalysed by glutamyl-tRNA reductase: hemA (Pla133_51740).
Step 3: (S)-4-Amino-5-oxopentanoate <=> 5-Aminolevulinate. 5-Aminolevulinate <=> (S)-4-Amino-5-oxopentanoate (R02272, EC 5.4.3.8). Catalysed by glutamate-1-semialdehyde 2,1-aminomutase: hemL (Pla133_51860).
Step 4: 5-Aminolevulinate <=> Porphobilinogen. 2 5-Aminolevulinate <=> Porphobilinogen + 2 H2O (R00036, EC 4.2.1.24). Catalysed by porphobilinogen synthase: hemB (Pla133_37640).
Step 5: Porphobilinogen <=> Hydroxymethylbilane. 4 Porphobilinogen + H2O <=> Hydroxymethylbilane + 4 Ammonia (R00084, EC 2.5.1.61). Catalysed by hydroxymethylbilane synthase: hemC (Pla133_51750).
Step 6: Hydroxymethylbilane <=> Uroporphyrinogen III. Reaction R03165.
Step 7: Uroporphyrinogen III <=> Coproporphyrinogen III. Uroporphyrinogen III <=> Coproporphyrinogen III + 4 CO2 (R03197, EC 4.1.1.37). Catalysed by uroporphyrinogen decarboxylase: hemE (Pla133_51650).
Step 8: Coproporphyrinogen III <=> Protoporphyrinogen IX. Coproporphyrinogen III + Oxygen <=> Protoporphyrinogen IX + 2 CO2 + 2 H2O (R03220, EC 1.3.3.3). Catalysed by coproporphyrinogen III oxidase: hemF (Pla133_46330).
Step 9: Protoporphyrinogen IX <=> Protoporphyrin. Protoporphyrinogen IX + 3 Oxygen <=> Protoporphyrin + 3 Hydrogen peroxide (R03222, EC 1.3.3.4). Catalysed by protoporphyrinogen/coproporphyrinogen III oxidase: hemY (Pla133_51720).
Step 10: Protoporphyrin <=> Heme. Protoporphyrin + Fe2+ <=> Heme + 2 H+ (R00310, EC 4.98.1.1). Catalysed by protoporphyrin/coproporphyrin ferrochelatase: hemH (Pla133_43180).

Riboflavin biosynthesis, plants and bacteria, GTP => riboflavin/FMN/FAD (module M00125, partly present)
Step 1: GTP <=> 2,5-Diamino-6-(5-phospho-D-ribosylamino)pyrimidin-4(3H)-one. GTP + 4 H2O <=> Formate + 2,5-Diamino-6-(5-phospho-D-ribosylamino)pyrimidin-4(3H)-one + 2 Orthophosphate (R00425, EC 3.5.4.25). Catalysed by 3,4-dihydroxy 2-butanone 4-phosphate synthase / GTP cyclohydrolase II: ribBA (Pla133_50820).
Step 2: 2,5-Diamino-6-(5-phospho-D-ribosylamino)pyrimidin-4(3H)-one <=> 5-Amino-6-(5'-phosphoribosylamino)uracil. 2,5-Diamino-6-(5-phospho-D-ribosylamino)pyrimidin-4(3H)-one + H2O <=> 5-Amino-6-(5'-phosphoribosylamino)uracil + Ammonia (R03459, EC 3.5.4.26). Catalysed by diaminohydroxyphosphoribosylaminopyrimidine deaminase / 5-amino-6-(5-phosphoribosylamino)uracil reductase: ribD (Pla133_30630).
Step 3: 5-Amino-6-(5'-phosphoribosylamino)uracil <=> 5-Amino-6-(5'-phospho-D-ribitylamino)uracil. 5-Amino-6-(5'-phospho-D-ribitylamino)uracil + NADP+ <=> 5-Amino-6-(5'-phosphoribosylamino)uracil + NADPH + H+ (R03458, EC 1.1.1.193). Catalysed by diaminohydroxyphosphoribosylaminopyrimidine deaminase / 5-amino-6-(5-phosphoribosylamino)uracil reductase: ribD.
Step 4: 5-Amino-6-(5'-phospho-D-ribitylamino)uracil <=> 5-Amino-6-(1-D-ribitylamino)uracil. Reaction R07280.
Step 5: New starting compound: D-Ribulose 5-phosphate <=> L-3,4-Dihydroxybutan-2-one 4-phosphate. D-Ribulose 5-phosphate <=> L-3,4-Dihydroxybutan-2-one 4-phosphate + Formate (R07281, EC 4.1.99.12). Catalysed by 3,4-dihydroxy 2-butanone 4-phosphate synthase / GTP cyclohydrolase II: ribBA.
Step 6: 5-Amino-6-(1-D-ribitylamino)uracil + L-3,4-Dihydroxybutan-2-one 4-phosphate <=> 6,7-Dimethyl-8-(D-ribityl)lumazine. 5-Amino-6-(1-D-ribitylamino)uracil + L-3,4-Dihydroxybutan-2-one 4-phosphate <=> 6,7-Dimethyl-8-(D-ribityl)lumazine + 2 H2O + Orthophosphate (R04457, EC 2.5.1.78). Catalysed by 6,7-dimethyl-8-ribityllumazine synthase: ribH (Pla133_41560).
Step 7: 6,7-Dimethyl-8-(D-ribityl)lumazine <=> Riboflavin. 2 6,7-Dimethyl-8-(D-ribityl)lumazine <=> Riboflavin + 5-Amino-6-(1-D-ribitylamino)uracil (R00066, EC 2.5.1.9). Catalysed by riboflavin synthase: ribE (Pla133_39810).
Step 8: Riboflavin <=> FMN. ATP + Riboflavin <=> ADP + FMN (R00549, EC 2.7.1.26). Catalysed by riboflavin kinase / FMN adenylyltransferase: ribF (Pla133_47410).
Step 9: FMN <=> FAD. ATP + FMN <=> Diphosphate + FAD (R00161, EC 2.7.7.2). Catalysed by riboflavin kinase / FMN adenylyltransferase: ribF.

Histidine biosynthesis, PRPP => histidine (module M00026, partly present)
Step 1: 5-Phospho-alpha-D-ribose 1-diphosphate <=> 1-(5-Phospho-D-ribosyl)-ATP. 1-(5-Phospho-D-ribosyl)-ATP + Diphosphate <=> ATP + 5-Phospho-alpha-D-ribose 1-diphosphate (R01071, EC 2.4.2.17). Catalysed by ATP phosphoribosyltransferase: hisG (Pla133_17020).
Step 2: 1-(5-Phospho-D-ribosyl)-ATP <=> Phosphoribosyl-AMP. Reaction R04035.
Step 3: Phosphoribosyl-AMP <=> 5-(5-Phospho-D-ribosylaminoformimino)-1-(5-phosphoribosyl)-imidazole-4-carboxamide. Reaction R04037.
Step 4: 5-(5-Phospho-D-ribosylaminoformimino)-1-(5-phosphoribosyl)-imidazole-4-carboxamide <=> N-(5'-Phospho-D-1'-ribulosylformimino)-5-amino-1-(5''-phospho-D-ribosyl)-4-imidazolecarboxamide (R04640, EC 5.3.1.16). Catalysed by phosphoribosylformimino-5-aminoimidazole carboxamide ribotide isomerase: hisA (Pla133_16970).
Step 5: N-(5'-Phospho-D-1'-ribulosylformimino)-5-amino-1-(5''-phospho-D-ribosyl)-4-imidazolecarboxamide <=> D-erythro-1-(Imidazol-4-yl)glycerol 3-phosphate. N-(5'-Phospho-D-1'-ribulosylformimino)-5-amino-1-(5''-phospho-D-ribosyl)-4-imidazolecarboxamide + L-Glutamine <=> D-erythro-1-(Imidazol-4-yl)glycerol 3-phosphate + 1-(5'-Phosphoribosyl)-5-amino-4-imidazolecarboxamide + L-Glutamate (R04558, EC 4.3.2.10). Catalysed by imidazole glycerol-phosphate synthase subunit HisF: hisF (Pla133_16980); imidazole glycerol-phosphate synthase subunit HisH: hisH (Pla133_16990).
Step 6: D-erythro-1-(Imidazol-4-yl)glycerol 3-phosphate <=> 3-(Imidazol-4-yl)-2-oxopropyl phosphate. D-erythro-1-(Imidazol-4-yl)glycerol 3-phosphate <=> 3-(Imidazol-4-yl)-2-oxopropyl phosphate + H2O (R03457, EC 4.2.1.19). Catalysed by imidazoleglycerol-phosphate dehydratase / histidinol-phosphatase: hisB (Pla133_17000).
Step 7: 3-(Imidazol-4-yl)-2-oxopropyl phosphate <=> L-Histidinol phosphate. L-Histidinol phosphate + 2-Oxoglutarate <=> 3-(Imidazol-4-yl)-2-oxopropyl phosphate + L-Glutamate (R03243, EC 2.6.1.9). Catalysed by histidinol-phosphate aminotransferase: hisC (Pla133_17010).
Step 8: L-Histidinol phosphate <=> L-Histidinol. L-Histidinol phosphate + H2O <=> L-Histidinol + Orthophosphate (R03013, EC 3.1.3.15). Catalysed by imidazoleglycerol-phosphate dehydratase / histidinol-phosphatase: hisB; histidinol-phosphatase: hisN (Pla133_00230).
Step 9: L-Histidinol <=> L-Histidinal. L-Histidinol + NAD+ <=> L-Histidinal + NADH + H+ (R03012, EC 1.1.1.23). Catalysed by histidinol dehydrogenase: hisD (Pla133_16960).
Step 10: L-Histidinal <=> L-Histidine. L-Histidinal + H2O + NAD+ <=> L-Histidine + NADH + H+ (R01163, EC 1.1.1.23). Catalysed by histidinol dehydrogenase: hisD.

KDO2-lipid A biosynthesis, Raetz pathway, LpxL-LpxM type (module M00060, partly present)
Step 1: UDP-N-acetyl-alpha-D-glucosamine <=> UDP-3-O-(3-hydroxytetradecanoyl)-N-acetylglucosamine. (3R)-3-Hydroxytetradecanoyl-[acyl-carrier protein] + UDP-N-acetyl-alpha-D-glucosamine <=> Acyl-carrier protein + UDP-3-O-(3-hydroxytetradecanoyl)-N-acetylglucosamine (R04567, EC 2.3.1.129). Catalysed by UDP-N-acetylglucosamine acyltransferase: lpxA (Pla133_40000).
Step 2: UDP-3-O-(3-hydroxytetradecanoyl)-N-acetylglucosamine <=> UDP-3-O-(3-hydroxytetradecanoyl)-D-glucosamine. UDP-3-O-(3-hydroxytetradecanoyl)-N-acetylglucosamine + H2O <=> UDP-3-O-(3-hydroxytetradecanoyl)-D-glucosamine + Acetate (R04587, EC 3.5.1.108). Catalysed by UDP-3-O-[3-hydroxymyristoyl] N-acetylglucosamine deacetylase / 3-hydroxyacyl-[acyl-carrier-protein] dehydratase: lpxC.
Step 3: UDP-3-O-(3-hydroxytetradecanoyl)-D-glucosamine <=> UDP-2,3-bis(3-hydroxytetradecanoyl)glucosamine. UDP-3-O-(3-hydroxytetradecanoyl)-D-glucosamine + (3R)-3-Hydroxytetradecanoyl-[acyl-carrier protein] <=> UDP-2,3-bis(3-hydroxytetradecanoyl)glucosamine + Acyl-carrier protein (R04550, EC 2.3.1.191). Catalysed by UDP-3-O-[3-hydroxymyristoyl] glucosamine N-acyltransferase: lpxD (Pla133_40020).
Step 4: UDP-2,3-bis(3-hydroxytetradecanoyl)glucosamine <=> Lipid X. UDP-2,3-bis(3-hydroxytetradecanoyl)glucosamine + H2O <=> UMP + Lipid X (R04549, EC 3.6.1.54). Catalysed by UDP-2,3-diacylglucosamine hydrolase: lpxH (Pla133_25290).
Step 5: UDP-2,3-bis(3-hydroxytetradecanoyl)glucosamine + Lipid X <=> Lipid A disaccharide. Reaction R04606.
Step 6: Lipid A disaccharide <=> 2,3,2'3'-Tetrakis(3-hydroxytetradecanoyl)-D-glucosaminyl-1,6-beta-D-glucosamine 1,4'-bisphosphate. ATP + Lipid A disaccharide <=> ADP + 2,3,2'3'-Tetrakis(3-hydroxytetradecanoyl)-D-glucosaminyl-1,6-beta-D-glucosamine 1,4'-bisphosphate (R04657, EC 2.7.1.130). Catalysed by tetraacyldisaccharide 4'-kinase: lpxK (Pla133_40640).
Step 7: 2,3,2'3'-Tetrakis(3-hydroxytetradecanoyl)-D-glucosaminyl-1,6-beta-D-glucosamine 1,4'-bisphosphate <=> 3-Deoxy-D-manno-octulosonyl-lipid IV(A). 2,3,2'3'-Tetrakis(3-hydroxytetradecanoyl)-D-glucosaminyl-1,6-beta-D-glucosamine 1,4'-bisphosphate + CMP-3-deoxy-D-manno-octulosonate <=> 3-Deoxy-D-manno-octulosonyl-lipid IV(A) + CMP (R04658, EC 2.4.99.12). Catalysed by 3-deoxy-D-manno-octulosonic-acid transferase: waaA (Pla133_29970).
Step 8: 3-Deoxy-D-manno-octulosonyl-lipid IV(A) <=> KDO2-lipid IVA. 3-Deoxy-D-manno-octulosonyl-lipid IV(A) + CMP-3-deoxy-D-manno-octulosonate <=> KDO2-lipid IVA + CMP (R05074, EC 2.4.99.13). Catalysed by 3-deoxy-D-manno-octulosonic-acid transferase: waaA.
Step 9: KDO2-lipid IVA <=> Lauroyl-KDO2-lipid IV(A). Dodecanoyl-[acyl-carrier protein] + KDO2-lipid IVA <=> Lauroyl-KDO2-lipid IV(A) + Acyl-carrier protein (R05146, EC 2.3.1.241). Catalysed by Kdo2-lipid IVA lauroyltransferase/acyltransferase: htrB (Pla133_40630).
Step 10: Lauroyl-KDO2-lipid IV(A) <=> KDO2-lipid A. Reaction R05075.

Pimeloyl-ACP biosynthesis, BioC-BioH pathway, malonyl-ACP => pimeloyl-ACP (module M00572, partly present)
Step 1: Malonyl-[acyl-carrier protein] <=> Malonyl-[acp] methyl ester. Reaction R09543.
Step 2: Malonyl-[acp] methyl ester <=> 3-Ketoglutaryl-[acp] methyl ester. Malonyl-[acp] methyl ester + Malonyl-[acyl-carrier protein] <=> 3-Ketoglutaryl-[acp] methyl ester + CO2 + Acyl-carrier protein (R10115, EC 2.3.1.179). Catalysed by 3-oxoacyl-[acyl-carrier-protein] synthase II: fabF_1, fabF_2.
Step 3: 3-Ketoglutaryl-[acp] methyl ester <=> 3-Hydroxyglutaryl-[acp] methyl ester. 3-Ketoglutaryl-[acp] methyl ester + NADPH + H+ <=> 3-Hydroxyglutaryl-[acp] methyl ester + NADP+ (R10116, EC 1.1.1.100). Catalysed by 3-oxoacyl-[acyl-carrier protein] reductase: fabG_2, fabG_3, Pla133_26890, fabG_4.
Step 4: 3-Hydroxyglutaryl-[acp] methyl ester <=> Enoylglutaryl-[acp] methyl ester. 3-Hydroxyglutaryl-[acp] methyl ester <=> Enoylglutaryl-[acp] methyl ester + H2O (R10117, EC 4.2.1.59). Catalysed by 3-hydroxyacyl-[acyl-carrier-protein] dehydratase: fabZ_1, fabZ_2.
Step 5: Enoylglutaryl-[acp] methyl ester <=> Glutaryl-[acp] methyl ester. Enoylglutaryl-[acp] methyl ester + NADPH + H+ <=> Glutaryl-[acp] methyl ester + NADP+ (R10118, EC 1.3.1.10). Catalysed by enoyl-[acyl-carrier protein] reductase I: fabI_1, fabI_2.
Step 6: Glutaryl-[acp] methyl ester <=> 3-Ketopimeloyl-[acp] methyl ester. Glutaryl-[acp] methyl ester + Malonyl-[acyl-carrier protein] <=> 3-Ketopimeloyl-[acp] methyl ester + CO2 + Acyl-carrier protein (R10119, EC 2.3.1.179). Catalysed by 3-oxoacyl-[acyl-carrier-protein] synthase II: fabF_1, fabF_2.
Step 7: 3-Ketopimeloyl-[acp] methyl ester <=> 3-Hydroxypimeloyl-[acp] methyl ester. 3-Ketopimeloyl-[acp] methyl ester + NADPH + H+ <=> 3-Hydroxypimeloyl-[acp] methyl ester + NADP+ (R10120, EC 1.1.1.100). Catalysed by 3-oxoacyl-[acyl-carrier protein] reductase: fabG_2, fabG_3, Pla133_26890, fabG_4.
Step 8: 3-Hydroxypimeloyl-[acp] methyl ester <=> Enoylpimeloyl-[acp] methyl ester. 3-Hydroxypimeloyl-[acp] methyl ester <=> Enoylpimeloyl-[acp] methyl ester + H2O (R10121, EC 4.2.1.59). Catalysed by 3-hydroxyacyl-[acyl-carrier-protein] dehydratase: fabZ_1, fabZ_2.
Step 9: Enoylpimeloyl-[acp] methyl ester <=> Pimeloyl-[acyl-carrier protein] methyl ester. Enoylpimeloyl-[acp] methyl ester + NADPH + H+ <=> Pimeloyl-[acyl-carrier protein] methyl ester + NADP+ (R10122, EC 1.3.1.10). Catalysed by enoyl-[acyl-carrier protein] reductase I: fabI_1, fabI_2.
Step 10: Pimeloyl-[acyl-carrier protein] methyl ester <=> Pimeloyl-[acyl-carrier protein]. Reaction R09725.

Arginine biosynthesis, glutamate => acetylcitrulline => arginine (module M00845, partly present)
Step 1: L-Glutamate <=> N-Acetyl-L-glutamate. Reaction R00259 (argJ), as in step 1 of module M00028.
Step 2: N-Acetyl-L-glutamate <=> N-Acetyl-L-glutamate 5-phosphate. Reaction R02649 (argB), as in step 2 of module M00028.
Step 3: N-Acetyl-L-glutamate 5-phosphate <=> N-Acetyl-L-glutamate 5-semialdehyde. Reaction R03443 (argC), as in step 3 of module M00028.
Step 4: N-Acetyl-L-glutamate 5-semialdehyde <=> N-Acetylornithine. Reaction R02283 (argD), as in step 4 of module M00028.
Step 5: N-Acetylornithine + Carbamoyl phosphate <=> N-Acetyl-L-citrulline. Carbamoyl phosphate + N-Acetylornithine <=> Orthophosphate + N-Acetyl-L-citrulline (R07245, EC 2.1.3.9). Catalysed by N-acetylornithine carbamoyltransferase: argF' (Pla133_39180).
Step 6: N-Acetyl-L-citrulline <=> L-Citrulline. N-Acetyl-L-citrulline + H2O <=> Acetate + L-Citrulline (R09107, EC 3.5.1.16). Catalysed by acetylornithine deacetylase: argE.
Step 7: L-Citrulline + L-Aspartate <=> N-(L-Arginino)succinate. ATP + L-Citrulline + L-Aspartate <=> AMP + Diphosphate + N-(L-Arginino)succinate (R01954, EC 6.3.4.5). Catalysed by argininosuccinate synthase: argG (Pla133_41680).
Step 8: N-(L-Arginino)succinate <=> L-Arginine + Fumarate. Reaction R01086.

Heme biosynthesis, bacteria, glutamyl-tRNA => coproporphyrin III => heme (module M00926, partly present)
Step 1: L-Glutamyl-tRNA(Glu) <=> (S)-4-Amino-5-oxopentanoate. Reaction R04109 (hemA), as in step 2 of module M00121.
Step 2: (S)-4-Amino-5-oxopentanoate <=> 5-Aminolevulinate. Reaction R02272 (hemL), as in step 3 of module M00121.
Step 3: 5-Aminolevulinate <=> Porphobilinogen. Reaction R00036 (hemB), as in step 4 of module M00121.
Step 4: Porphobilinogen <=> Hydroxymethylbilane. Reaction R00084 (hemC), as in step 5 of module M00121.
Step 5: Hydroxymethylbilane <=> Uroporphyrinogen III. Reaction R03165.
Step 6: Uroporphyrinogen III <=> Coproporphyrinogen III. Reaction R03197 (hemE), as in step 7 of module M00121.
Step 7: Coproporphyrinogen III <=> Coproporphyrin III. Coproporphyrinogen III + 3 Oxygen <=> Coproporphyrin III + 3 Hydrogen peroxide (R04178, EC 1.3.3.15). Catalysed by protoporphyrinogen/coproporphyrinogen III oxidase: hemY.
Step 8: Coproporphyrin III <=> Fe-coproporphyrin III. Fe-coproporphyrin III + 2 H+ <=> Coproporphyrin III + Fe2+ (R11329, EC 4.99.1.9). Catalysed by protoporphyrin/coproporphyrin ferrochelatase: hemH.
Step 9: Fe-coproporphyrin III <=> Heme. Reaction R11522.

Methylcitrate cycle (module M00982, partly present)
Step 1: Oxaloacetate + Propanoyl-CoA <=> 2-Methylcitrate. 2-Methylcitrate + CoA <=> Propanoyl-CoA + Oxaloacetate + H2O (R00931, EC 2.3.3.5). Catalysed by 2-methylcitrate synthase: gltA_3.
Step 2: 2-Methylcitrate <=> 2-Methyl-trans-aconitate. Reaction R11263.
Step 3: 2-Methyl-trans-aconitate <=> (Z)-But-2-ene-1,2,3-tricarboxylate. Reaction R11264.
Step 4: (Z)-But-2-ene-1,2,3-tricarboxylate <=> (2S,3R)-3-Hydroxybutane-1,2,3-tricarboxylate. (2S,3R)-3-Hydroxybutane-1,2,3-tricarboxylate <=> (Z)-But-2-ene-1,2,3-tricarboxylate + H2O (R04425, EC 4.2.1.99). Catalysed by aconitate hydratase A / 2-methylisocitrate dehydratase: acoA.
Step 5: (2S,3R)-3-Hydroxybutane-1,2,3-tricarboxylate <=> Succinate. (2S,3R)-3-Hydroxybutane-1,2,3-tricarboxylate <=> Pyruvate + Succinate (R00409, EC 4.1.3.30). Catalysed by isocitrate/methylisocitrate lyase: icl.
Step 6: Succinate <=> Fumarate. Reaction R02164 (frdA, frdB), as in step 5 of module M00011.
Step 7: Fumarate <=> (S)-Malate. Reaction R01082 (fumC), as in step 6 of module M00011.
Step 8: (S)-Malate <=> Oxaloacetate. Reaction R00342 (mdh_1, mdh_2), as in step 7 of module M00011. Alternatively: Reaction R00361 (mqo), as in step 7 of module M00011.

Shikimate pathway, phosphoenolpyruvate + erythrose-4P => chorismate (module M00022, partly present)
Step 1: Phosphoenolpyruvate + D-Erythrose 4-phosphate <=> 2-Dehydro-3-deoxy-D-arabino-heptonate 7-phosphate. Phosphoenolpyruvate + D-Erythrose 4-phosphate + H2O <=> 2-Dehydro-3-deoxy-D-arabino-heptonate 7-phosphate + Orthophosphate (R01826, EC 2.5.1.54). Catalysed by 3-deoxy-7-phosphoheptulonate synthase: aroF (Pla133_48220).
Step 2: 2-Dehydro-3-deoxy-D-arabino-heptonate 7-phosphate <=> 3-Dehydroquinate. 2-Dehydro-3-deoxy-D-arabino-heptonate 7-phosphate <=> 3-Dehydroquinate + Orthophosphate (R03083, EC 4.2.3.4). Catalysed by 3-dehydroquinate synthase: aroB_1 (Pla133_07100), aroB_2 (Pla133_50620).
Step 3: 3-Dehydroquinate <=> 3-Dehydroshikimate. Reaction R03084.
Step 4: 3-Dehydroshikimate <=> Shikimate. Reaction R02413.
Step 5: Shikimate <=> Shikimate 3-phosphate. ATP + Shikimate <=> ADP + Shikimate 3-phosphate (R02412, EC 2.7.1.71). Catalysed by shikimate kinase: aroK_2 (Pla133_33100).
Step 6: Shikimate 3-phosphate <=> 5-O-(1-Carboxyvinyl)-3-phosphoshikimate. Phosphoenolpyruvate + Shikimate 3-phosphate <=> Orthophosphate + 5-O-(1-Carboxyvinyl)-3-phosphoshikimate (R03460, EC 2.5.1.19). Catalysed by 3-phosphoshikimate 1-carboxyvinyltransferase: aroA (Pla133_25430).
Step 7: 5-O-(1-Carboxyvinyl)-3-phosphoshikimate <=> Chorismate. 5-O-(1-Carboxyvinyl)-3-phosphoshikimate <=> Chorismate + Orthophosphate (R01714, EC 4.2.3.5). Catalysed by chorismate synthase: aroC (Pla133_39640).

Thiamine biosynthesis, prokaryotes, AIR (+ DXP/tyrosine) => TMP/TPP (module M00127, partly present)
Step 1: Sulfur-carrier protein <=> Adenylyl-[sulfur-carrier protein]. Reaction R07459.
Step 2: Adenylyl-[sulfur-carrier protein] <=> Thiocarboxy-[sulfur-carrier protein]. Reaction R07461.
Step 3: New starting compound: L-Tyrosine <=> Iminoglycine. Reaction R10246.
Step 4: 1-Deoxy-D-xylulose 5-phosphate + Iminoglycine + Thiocarboxy-[sulfur-carrier protein] <=> 2-[(2R,5Z)-2-Carboxy-4-methylthiazol-5(2H)-ylidene]ethyl phosphate. 1-Deoxy-D-xylulose 5-phosphate + Iminoglycine + Thiocarboxy-[sulfur-carrier protein] <=> 2-[(2R,5Z)-2-Carboxy-4-methylthiazol-5(2H)-ylidene]ethyl phosphate + Sulfur-carrier protein + 2 H2O (R10247, EC 2.8.1.10). Catalysed by thiazole synthase: thiG (Pla133_33390).
Step 5: 2-[(2R,5Z)-2-Carboxy-4-methylthiazol-5(2H)-ylidene]ethyl phosphate <=> 2-(2-Carboxy-4-methylthiazol-5-yl)ethyl phosphate. Reaction R09977.
Step 6: New starting compound: Aminoimidazole ribotide <=> 4-Amino-2-methyl-5-(phosphooxymethyl)pyrimidine. Aminoimidazole ribotide + S-Adenosyl-L-methionine <=> 4-Amino-2-methyl-5-(phosphooxymethyl)pyrimidine + 5'-Deoxyadenosine + L-Methionine + Formate + CO (R03472, EC 4.1.99.17). Catalysed by phosphomethylpyrimidine synthase: thiC (Pla133_27270).
Step 7: 4-Amino-2-methyl-5-(phosphooxymethyl)pyrimidine <=> 4-Amino-5-hydroxymethyl-2-methylpyrimidine diphosphate. ATP + 4-Amino-2-methyl-5-(phosphooxymethyl)pyrimidine <=> ADP + 4-Amino-5-hydroxymethyl-2-methylpyrimidine diphosphate (R04509, EC 2.7.4.7). Catalysed by hydroxymethylpyrimidine/phosphomethylpyrimidine kinase: thiD_1 (Pla133_10040), thiD_2 (Pla133_13760).
Step 8: 4-Amino-5-hydroxymethyl-2-methylpyrimidine diphosphate + 2-(2-Carboxy-4-methylthiazol-5-yl)ethyl phosphate <=> Thiamin monophosphate. 4-Amino-5-hydroxymethyl-2-methylpyrimidine diphosphate + 2-(2-Carboxy-4-methylthiazol-5-yl)ethyl phosphate <=> Thiamin monophosphate + Diphosphate + CO2 (R10712, EC 2.5.1.3). Catalysed by thiamine-phosphate pyrophosphorylase: thiE_1 (Pla133_26590), thiE_2 (Pla133_43410).
Step 9: Thiamin monophosphate <=> Thiamin diphosphate. ATP + Thiamin monophosphate <=> ADP + Thiamin diphosphate (R00617, EC 2.7.4.16). Catalysed by thiamine-monophosphate kinase: thiL (Pla133_26570).

Pyrimidine deoxyribonucleotide biosynthesis, UDP => dTTP (module M00938, partly present)
Step 1: UDP <=> dUDP. Reaction R02018 (nrdA, nrdB), as in step 7 of module M00053.
Step 2: dUDP <=> dUTP. Reaction R02331 (ndk), as in step 8 of module M00053.
Step 3: dUTP <=> dUMP. Reaction R02100.
Step 4: dUMP <=> dTMP. 5,10-Methylenetetrahydrofolate + dUMP + NADPH + H+ <=> Tetrahydrofolate + dTMP + NADP+ (R06613, EC 2.1.1.148). Catalysed by thymidylate synthase (FAD): thyX (Pla133_43580).
Step 5: dTMP <=> dTDP. ATP + dTMP <=> ADP + dTDP (R02094, EC 2.7.4.9). Catalysed by dTMP kinase: tmk (Pla133_24870).
Step 6: dTDP <=> dTTP. ATP + dTDP <=> ADP + dTTP (R02093, EC 2.7.4.6). Catalysed by nucleoside-diphosphate kinase: ndk.

Menaquinone biosynthesis, futalosine pathway (module M00930, partly present)
Step 1: Chorismate <=> 3-[(1-Carboxyvinyl)oxy]benzoate. Chorismate <=> 3-[(1-Carboxyvinyl)oxy]benzoate + H2O (R10666, EC 4.2.1.151). Catalysed by chorismate dehydratase: mqnA (Pla133_34000).
Step 2: 3-[(1-Carboxyvinyl)oxy]benzoate <=> 6-Amino-6-deoxyfutalosine. S-Adenosyl-L-methionine + 3-[(1-Carboxyvinyl)oxy]benzoate + H2O <=> 6-Amino-6-deoxyfutalosine + L-Methionine + HCO3- (R10667, EC 2.5.1.120). Catalysed by aminodeoxyfutalosine synthase: mqnE_2 (Pla133_33910).
Step 3: 6-Amino-6-deoxyfutalosine <=> Futalosine. Reaction R10695.
Step 4: Futalosine <=> Dehypoxanthine futalosine. Futalosine + H2O <=> Dehypoxanthine futalosine + Hypoxanthine (R08587, EC 3.2.2.26). Catalysed by futalosine hydrolase: mqnB (Pla133_34930).
Step 5: Dehypoxanthine futalosine <=> Cyclic dehypoxanthine futalosine. Dehypoxanthine futalosine + S-Adenosyl-L-methionine <=> Cyclic dehypoxanthine futalosine + 5'-Deoxyadenosine + L-Methionine (R08588, EC 1.21.98.1). Catalysed by cyclic dehypoxanthinyl futalosine synthase: mqnE_1 (Pla133_33900).
Step 6: Cyclic dehypoxanthine futalosine <=> 1,4-Dihydroxy-6-naphthoate. Cyclic dehypoxanthine futalosine <=> 1,4-Dihydroxy-6-naphthoate + Glycerone (R08589, EC 4.1.99.29). Catalysed by 5,8-dihydroxy-2-naphthoate synthase: mqnD (Pla133_34940).

Fatty acid biosynthesis, initiation (module M00082, partly present)
Step 1: Acetyl-CoA <=> Malonyl-CoA. ATP + Acetyl-CoA + HCO3- <=> ADP + Orthophosphate + Malonyl-CoA (R00742, EC 6.4.1.2). Catalysed by acetyl-CoA carboxylase, biotin carboxylase subunit: accC_1 (Pla133_24940), accC_3 (Pla133_42330); acetyl-CoA carboxylase carboxyl transferase subunit beta: accD (Pla133_23080); acetyl-CoA carboxylase biotin carboxyl carrier protein: accB_1 (Pla133_24930), accB_2 (Pla133_42350).
Step 2: Malonyl-CoA <=> Malonyl-[acyl-carrier protein]. Malonyl-CoA + Acyl-carrier protein <=> CoA + Malonyl-[acyl-carrier protein] (R01626, EC 2.3.1.39). Catalysed by [acyl-carrier-protein] S-malonyltransferase: fabD_1 (Pla133_26170).
Step 3: From the substrate of step 1: Acetyl-CoA <=> Acetyl-[acyl-carrier protein]. Reaction R01624.
Step 4: Acetyl-[acyl-carrier protein] + Malonyl-[acyl-carrier protein] <=> Acetoacetyl-[acp]. Reaction R04355 (fabF_1, fabF_2), as in step 1 of module M00083.
